One subsystem of AGORA 1.03 Micrococcus luteus NCTC 2665, a genome-scale metabolic model of Micrococcus luteus NCTC 2665: 5 reactions and 4 genes.

1. glu-L[c]:ferredoxin oxidoreductase (transaminating)
   Oxidized ferredoxin + 2 L-glutamate(1-) <=> 2-Oxoglutarate + Reduced ferredoxin + L-glutamine  (cytosol)
   Genes: 465515.4.peg.1878

2. Glyoxylate synthase, reversible
   CoA + H+ + (S)-malate(2-) <=> Acetyl-CoA + glyoxylate + H2O  (cytosol)
   Genes: g.1629.peg.761

3. Glyoxylate Oxidase
   glyoxylate + H2O + NAD+ => 2 H+ + NADH + oxalate(2-)  (cytosol)
   Genes: g.1629.peg.2172 or g.1629.peg.1261

4. Ketohexokinase (D-Xylulose)
   ATP + D-xylulose => ADP + H+ + D-Xylulose 1-phosphate  (cytosol)

5. D-Fructose 1-Phosphate D-Glyceraldehyde-3-Phosphate-Lyase, EC 4.1.2.19
   D-Xylulose 1-phosphate <=> Dihydroxyacetone phosphate + glycolaldehyde  (cytosol)

Genes: 465515.4.peg.1878, g.1629.peg.2172, g.1629.peg.1261, g.1629.peg.761

Subsystem: Glyoxylate and dicarboxylate metabolism